AGORA2 Escherichia coli P0304777 9: genome-scale metabolic model of Escherichia coli P0304777 9 (version 2.01)
AGORA2 reconstructs the metabolism of human-associated microbes: drafts from KBase/ModelSEED refined with the DEMETER pipeline (Heinken et al. 2023, PMID 36658342).

The model has 3206 reactions, 2612 metabolites and 924 genes. Metabolites by compartment: cytosol 1500, extracellular space 556, periplasm 556.

Subsystems (reactions, genes):
- Transport, periplasmatic: 1150, 0
- Exchange/demand reaction: 578, 104
- Glycerophospholipid metabolism: 190, 28
- Drug metabolism: 185, 4
- Fatty acid synthesis: 127, 12
- Nucleotide interconversion: 77, 48
- Reactions with no subsystem: 38, 12
- Cell wall biosynthesis: 36, 22
- Arginine and proline metabolism: 35, 29
- Glycolysis/gluconeogenesis: 32, 41
- Lipopolysaccharide biosynthesis: 30, 20
- Valine, leucine, and isoleucine metabolism: 29, 29
- Ubiquinone and other terpenoid-quinone biosynthesis: 28, 17
- Pentose phosphate pathway: 28, 25
- Phenylalanine metabolism: 27, 28
- Citric acid cycle: 25, 33
- Pyruvate metabolism: 24, 35
- Folate metabolism: 24, 19
- Pyrimidine synthesis: 23, 17
- Glycine, serine, alanine, and threonine metabolism: 22, 28
- Methionine and cysteine metabolism: 20, 22
- Vitamin B12 metabolism: 20, 11
- Starch and sucrose metabolism: 20, 15
- Peptide metabolism: 18, 8
- NAD metabolism: 18, 16
- Fructose and mannose metabolism: 18, 19
- Biotin metabolism: 17, 9
- Glyoxylate and dicarboxylate metabolism: 17, 25
- Tyrosine metabolism: 16, 16
- Pentose and glucuronate interconversions: 16, 15
- Terpenoid backbone biosynthesis: 16, 9
- Lysine metabolism: 15, 11
- Purine catabolism: 15, 17
- Vitamin B6 metabolism: 14, 14
- Thiamine metabolism: 14, 14
- Vitamin B2 metabolism: 14, 13
- Aminosugar metabolism: 13, 14
- Purine synthesis: 13, 12
- CoA synthesis: 12, 10
- Histidine metabolism: 12, 9
- Pyrimidine catabolism: 12, 7
- Propanoate metabolism: 11, 15
- Glutamate metabolism: 11, 21
- Tryptophan metabolism: 11, 13
- Galactose metabolism: 11, 13
- Fatty acid oxidation: 10, 8
- Alanine and aspartate metabolism: 10, 13
- Butanoate metabolism: 9, 10
- Heme synthesis: 9, 8
- Glutathione metabolism: 8, 13
- Sulfur metabolism: 8, 10
- Urea cycle: 7, 10
- Ascorbate and aldarate metabolism: 6, 4
- Nitrogen metabolism: 6, 3
- Unassigned: 5, 3
- Nucleotide salvage pathway: 4, 4
- Others: 4, 4
- Cholesterol metabolism: 4, 3
- Bile acid metabolism: 3, 0
- Tetrahydrobiopterin metabolism: 3, 2
- Plant polysaccharide degradation: 3, 1
- Inositol phosphate metabolism: 3, 1
- ROS detoxification: 3, 6
- Aminobenzoate degradation: 2, 2
- Beta-alanine metabolism: 2, 2
- Biosynthesis of siderophore group nonribosomal peptides: 2, 2
- Nucleotide sugar metabolism: 2, 3
- tRNA Charging: 2, 2
- Carbon fixation pathways in prokaryotes: 1, 2
- Benzoate degradation: 1, 0
- Transport, extracellular: 1, 0
- Heparan sulfate degradation: 1, 1
- Miscellaneous: 1, 2
- Squalene and cholesterol synthesis: 1, 1
- Oxidative phosphorylation: 1, 1
- Selenoamino acid metabolism: 1, 1
- Naphthalene degradation: 1, 3